One subsystem of AGORA2 Enterococcus faecalis WH257, a genome-scale metabolic model of Enterococcus faecalis WH257, version 2.01: 9 reactions and 10 genes.

reaction | equation | compartment | EC | gene rule | PMID
tRNA uracil 4-sulfurtransferase | Adenylyl-[ThiS protein] + S-sulfanylcysteine-[IscS protein] + NADPH ⇌ AMP + HS-[IscS protein] + NADP+ + Thiocarboxy-[ThiS protein] | cytosol | - | 1158628.3.2655_15.peg | -
thiazole phosphate synthesis | ATP + L-cysteine + 1-deoxy-D-xylulose 5-phosphate + L-tyrosine → 4-Hydroxy-benzyl alcohol + 4-Methyl-5-(2-phosphoethyl)-thiazole + L-alanine + AMP + CO2 + H2O + H+ + Diphosphate | cytosol | - | unknown genes and (UCU_RS12300 or UCU_RS13830) and unknown genes | -
thiamine-phosphate diphosphorylase | 2-Methyl-4-amino-5-hydroxymethylpyrimidine diphosphate + 4-Methyl-5-(2-phosphoethyl)-thiazole + H+ → Diphosphate + Thiamin monophosphate | cytosol | 2.5.1.3 | UCU_RS15095 | -
Thiamine-phosphate diphosphorylase | 2-Methyl-4-amino-5-hydroxymethylpyrimidine diphosphate + 4-Methyl-5-[2-(phosphonooxy)ethyl]-1,3-thiazole-2-carboxylate + 2 H+ ⇌ CO2 + Diphosphate + Thiamin monophosphate | cytosol | - | 1158628.3.2426_5.peg | -
Thiamin Pyrophosphokinase (Ec 2.7.6.2) | ATP + Thiamin → AMP + H+ + Thiamine diphosphate | cytosol | 2.7.6.2 | UCU_RS17355 | -
thiaminase | H2O + Thiamin → 4-Amino-5-hydroxymethyl-2-methylpyrimidine + 4-Methyl-5-(2-hydroxyethyl)-thiazole + H+ | cytosol | 3.5.99.2 | UCU_RS15050 | -
hydroxymethylpyrimidine kinase (ATP) | 4-Amino-5-hydroxymethyl-2-methylpyrimidine + ATP → 4-Amino-2-methyl-5-phosphomethylpyrimidine + ADP + H+ | cytosol | 2.7.1.49 | UCU_RS15090 | -
phosphomethylpyrimidine kinase | 4-Amino-2-methyl-5-phosphomethylpyrimidine + ATP → 2-Methyl-4-amino-5-hydroxymethylpyrimidine diphosphate + ADP | cytosol | 2.7.4.7 | 1158628.3.2425_18.peg | -
hydroxyethylthiazole kinase | 4-Methyl-5-(2-hydroxyethyl)-thiazole + ATP → 4-Methyl-5-(2-phosphoethyl)-thiazole + ADP + H+ | cytosol | 2.7.1.50 | UCU_RS15100 | -

Genes: UCU_RS15100, UCU_RS15090, 1158628.3.2425_18.peg, 1158628.3.2655_15.peg, UCU_RS12300, UCU_RS13830, UCU_RS17355, UCU_RS15050, UCU_RS15095, 1158628.3.2426_5.peg

Subsystem: Thiamine metabolism